One subsystem of AGORA 1.03 Eubacterium ramulus ATCC 29099, a genome-scale metabolic model of Eubacterium ramulus ATCC 29099: 13 reactions and 18 genes.

1. Citrate Lyase, EC 4.1.3.6
   Citrate -> acetate + Oxaloacetate  (cytosol)
   Genes: g.208433.CDS.2519 or g.208433.CDS.1957

2. Oxaloacetate synthase, reversible
   Citrate + Coenzyme A + proton <-> Acetyl-CoA + Water + Oxaloacetate  (cytosol)
   Genes: g.208433.CDS.960

3. phosphoenolpyruvate carboxykinase
   ATP + Oxaloacetate <-> ADP + carbon dioxide + Phosphoenolpyruvate  (cytosol)
   Genes: g.208433.CDS.64

4. 2-oxoglutarate synthase (rev)
   carbon dioxide + Reduced ferredoxin + Succinyl-CoA <-> 2-Oxoglutarate + Coenzyme A + Oxidized ferredoxin + proton  (cytosol)
   Genes: g.208433.CDS.2711 or g.208433.CDS.2468 or g.208433.CDS.2606 or g.208433.CDS.2620

5. succinate dehyrdogenase
   Flavin adenine dinucleotide reduced + Ubiquinone-8 <-> Flavin adenine dinucleotide oxidized + Ubiquinol-8  (cytosol)
   Genes: g.208433.CDS.444 and g.208433.CDS.755

6. fumarate reductase
   Fumarate + Menaquinol 8 -> Menaquinone 8 + Succinate  (cytosol)
   Genes: (g.208433.CDS.444 and g.208433.CDS.755) or unknown genes and (g.208433.CDS.849 or g.208433.CDS.1987 or g.208433.CDS.2317)) or g.208433.CDS.755

7. succinate dehydrogenase, EC 1.3.5.1
   Flavin adenine dinucleotide oxidized + Succinate <-> Flavin adenine dinucleotide reduced + Fumarate  (cytosol)
   Genes: (g.208433.CDS.444 and unknown gene and g.208433.CDS.755) or (g.208433.CDS.849 or g.208433.CDS.1987 or g.208433.CDS.2317)

8. fumarate reductase, EC 1.3.99.1
   2-Demethylmenaquinol 8 + Fumarate -> 2-Demethylmenaquinone 8 + Succinate  (cytosol)
   Genes: (g.208433.CDS.444 and g.208433.CDS.755) or g.208433.CDS.755 or unknown genes and (g.208433.CDS.849 or g.208433.CDS.1987 or g.208433.CDS.2317))

9. succinate dehydrogenase (irreversible)
   Ubiquinone-8 + Succinate -> Fumarate + Ubiquinol-8  (cytosol)
   Genes: (g.208433.CDS.444 and g.208433.CDS.755) or unknown genes and (g.208433.CDS.849 or g.208433.CDS.1987 or g.208433.CDS.2317)) or g.208433.CDS.755

10. fumarate reductase
   Fumarate + Ubiquinol-8 -> Ubiquinone-8 + Succinate  (cytosol)

11. Fumarase, EC 4.2.1.2
   Fumarate + Water <-> (S)-malate(2-)  (cytosol)
   Genes: g.208433.CDS.2805 or g.208433.CDS.2824

12. malic enzyme (NAD), EC 1.1.1.38, 1.1.1.39
   (S)-malate(2-) + Nicotinamide adenine dinucleotide -> carbon dioxide + Nicotinamide adenine dinucleotide - reduced + pyruvate  (cytosol)
   Genes: g.208433.CDS.1915 or g.208433.CDS.2659

13. pyruvate carboxylase, EC 6.4.1.1
   ATP + Bicarbonate + pyruvate -> ADP + proton + Oxaloacetate + hydrogenphosphate  (cytosol)
   Genes: g.208433.CDS.2884

Subsystem: Citric acid cycle